One subsystem of AGORA2 Streptococcus pneumoniae GA41317, a genome-scale metabolic model of Streptococcus pneumoniae GA41317, version 2.01: 9 reactions and 1 gene.

1. 1-deoxy-D-xylulose 5-phosphate synthase, EC 4.1.3.37
   Glyceraldehyde 3-phosphate + H+ + Pyruvate => CO2 + 1-deoxy-D-xylulose 5-phosphate  (cytosol)

2. 1-deoxy-D-xylulose reductoisomerase, EC 1.1.1.267
   1-deoxy-D-xylulose 5-phosphate + H+ + NADPH => 2-C-methyl-D-erythritol 4-phosphate + NADP+  (cytosol)

3. 2-C-methyl-D-erythritol 4-phosphate cytidylyltransferase, EC 2.7.7.60
   2-C-methyl-D-erythritol 4-phosphate + CTP + H+ => 4-(cytidine 5-diphospho)-2-C-methyl-D-erythritol + Diphosphate  (cytosol)
   Genes: SPAR69_RS09305

4. 4-(cytidine 5-diphospho)-2-C-methyl-D-erythritol kinase, EC 2.7.1.148
   4-(cytidine 5-diphospho)-2-C-methyl-D-erythritol + ATP => 2-phospho-4-(cytidine 5-diphospho)-2-C-methyl-D-erythritol + ADP + H+  (cytosol)

5. 2-C-methyl-D-erythritol 2,4-cyclodiphosphate synthase, EC 4.6.1.12
   2-phospho-4-(cytidine 5-diphospho)-2-C-methyl-D-erythritol => 2-C-methyl-D-erythritol 2,4-cyclodiphosphate + CMP  (cytosol)

6. 2C-methyl-D-erythritol 2,4 cyclodiphosphate dehydratase, EC 1.17.7.1
   2-C-methyl-D-erythritol 2,4-cyclodiphosphate + NADH => 1-hydroxy-2-methyl-2-(E)-butenyl 4-diphosphate + H2O + NAD+  (cytosol)

7. 1-hydroxy-2-methyl-2-(E)-butenyl 4-diphosphate reductase (dmpp), EC 1.17.1.2
   1-hydroxy-2-methyl-2-(E)-butenyl 4-diphosphate + H+ + NADH => Dimethylallyl diphosphate + H2O + NAD+  (cytosol)

8. prenyl transferase, EC 2.5.1.30
   Farnesyl diphosphate + 4 Isopentenyl diphosphate => all-trans-Heptaprenyl diphosphate + 4 Diphosphate  (cytosol)

9. all-trans-Heptaprenyltransferase, EC 2.5.1.90
   all-trans-Heptaprenyl diphosphate + Isopentenyl diphosphate => all-trans-Octaprenyl diphosphate + Diphosphate  (cytosol)

Subsystem: Terpenoid backbone biosynthesis